One subsystem of AGORA 1.03 Dialister invisus DSM 15470, a genome-scale metabolic model of Dialister invisus DSM 15470: 5 reactions and 5 genes.

reaction | equation | compartment | EC | gene rule | PMID
arabinose-5-phosphate isomerase | D-ribulose 5-phosphate(2-) ⇌ D-Arabinose 5-phosphate | cytosol | 5.3.1.13 | g.2571.peg.1755 | -
L-arabinitol:NADP oxidoreductase | L-arabinitol + NADP+ ⇌ L-arabinose + H+ + NADPH | cytosol | - | g.2571.peg.388 | -
L-ribulose-5-phosphate 3-epimerase | L-Ribulose 5-phosphate ⇌ L-Xylulose 5-phosphate | cytosol | - | 592028.3.peg.192 | -
L-ribulose-phosphate 4-epimerase | L-Ribulose 5-phosphate ⇌ D-xylulose 5-phosphate(2-) | cytosol | 5.1.3.4 | g.2571.peg.951 | -
xylose isomerase | aldehydo-D-xylose ⇌ D-xylulose | cytosol | 5.3.1.5 | g.2571.peg.1453 | -

Genes: g.2571.peg.1755, g.2571.peg.388, 592028.3.peg.192, g.2571.peg.951, g.2571.peg.1453

Subsystem: Pentose and glucuronate interconversions